Reactions with no subsystem in Klebsiella pneumoniae VAKPC269
Subsystem of AGORA2 Klebsiella pneumoniae VAKPC269, a genome-scale metabolic model of Klebsiella pneumoniae VAKPC269, version 2.01. It holds 1 reaction.

reaction | equation | compartment | EC | gene rule | PMID
bio1 | 0.0030965 10-Formyltetrahydrofolate + 0.0030965 2-Demethylmenaquinone 8 + 0.0030965 5-Methyltetrahydrofolate + 0.0030965 acyl carrier protein + 0.025011 Peptidoglycan polymer (n subunits) + 0.0030965 Adenosylcobalamin + 0.42793 L-alanine + 0.0030965 S-Adenosyl-L-methionine + 0.2467 L-arginine + 0.20083 L-asparagine + 0.20083 L-aspartate + 40.1102 ATP + 0.0030965 calcium(2+) + 0.0030965 Chloride + 0.010648 cardiolipin (tetraoctadecanoyl, n-C18:0) + 0.010648 cardiolipin (14-methyl-hexadecanoyl, anteiso-C17) + 0.010648 cardiolipin (15-methyl-hexadecanoyl, iso-C17) + 0.0030965 Coenzyme A + 0.0030965 Co2+ + 0.025011 core oligosaccharide lipid A + 0.084104 CTP + 0.0030965 Cu2+ + 0.076147 L-cysteine + 0.013681 dATP + 0.018358 dCTP + 0.018358 dGTP + DNA replication + 0.02504 dTDP-L-rhamnose + 0.013681 dTTP + 0.0030965 Flavin adenine dinucleotide oxidized + 0.0030965 Fe2+ + 0.0030965 Fe3+ + 0.21909 L-glutamine + 0.21909 L-glutamate + 0.50987 Glycine + 0.0030965 Reduced glutathione + 0.13541 GTP + 35.5403 Water + 0.079264 L-histidine + 0.2418 L-isoleucine + 0.0030965 potassium + 0.02504 KDO(2)-lipid IV(A) with laurate + 0.37539 L-leucine + 0.28544 L-lysine + 0.1278 L-methionine + 0.0030965 magnesium + 0.0030965 Mn2+ + 0.0030965 Menaquinone 8 + 0.0030965 Nicotinamide adenine dinucleotide + 0.0030965 Nicotinamide adenine dinucleotide phosphate + 0.010648 phosphatidylethanolamine (dioctadecanoyl, n-C18:0) + 0.010648 Phosphatidylethanolamine (14-methyl-hexadecanoyl, anteiso-C17) + 0.010648 Phosphatidylethanolamine (15-methyl-hexadecanoyl, iso-C17) + 0.010648 Phosphatidylglycerol (dioctadecanoyl, n-C18:0) + 0.010648 Phosphatidylglycerol (14-methyl-hexadecanoyl, anteiso-C17) + 0.010648 Phosphatidylglycerol (15-methyl-hexadecanoyl, iso-C17) + 0.15452 L-phenylalanine + 0.0030965 Protoheme + 0.18435 L-proline + Protein biosynthesis + 0.0030965 Putrescine + 0.0030965 Pyridoxal 5-phosphate + 0.0030965 Ubiquinone-8 + 0.0030965 Riboflavin + RNA transcription + 0.17946 L-serine + 0.0030965 Siroheme + 0.0030965 sulfate + 0.0030965 Spermidine + 0.0030965 5,6,7,8-Tetrahydrofolate + 0.0030965 Thiamine diphosphate + 0.21107 L-threonine + 0.047202 L-tryptophan + 0.12068 L-tyrosine + 0.025011 Undecaprenyl diphosphate + 0.090832 UTP + 0.35223 L-valine + 0.0030965 Zinc -> 0.025011 Peptidoglycan polymer (n-1 subunits) + 40 ADP + 0.0030965 apoprotein + Produced biomass + 0.0030965 Cobinamide + 0.0030965 5,6-Dimethylbenzimidazole + 40 proton + 39.9969 hydrogenphosphate + 0.4846 Diphosphate | cytoplasm | - | - | -